Path2Models BMID000000142820: Sulfur metabolism
Organism: Thalassolituus oleivorans MIL-1
12 reactions and 13 genes.
The model assigns no subsystems; reactions are grouped by the KEGG pathway of their KEGG reaction, so a group may be only a fragment of its pathway. Arrows are two-way because the pipeline did not curate directions.

1. O3-acetyl-L-serine:hydrogen-sulfide 2-amino-2-carboxyethyltransferase (MNXR30965_i), EC 2.5.1.47, 2.5.1.49, 2.5.1.65, 4.2.99.8
   acetate + L-cysteine zwitterion <=> O-acetyl-L-serine zwitterion + hydrogen sulfide  (intracellular)
   Genes: cysM or cysK

2. acetyl-CoA:L-serine O-acetyltransferase (MNXR4808_i), EC 2.3.1.30
   CoA + O-acetyl-L-serine zwitterion <=> acetyl-CoA(4-) + L-serine  (intracellular)
   Genes: cysE or TOL_RS10630 or TOL_RS10670 or TOL_RS10675

3. O4-succinyl-L-homoserine:hydrogen sulfide S-(3-amino-3-carboxypropyl)transferase (MNXR32404_i), EC 2.5.1.-, 2.5.1.48, 4.2.99.9
   O-succinyl-L-homoserinate(1-) + hydrogen sulfide <=> homocysteine zwitterion + succinate(2-)  (intracellular)
   Genes: TOL_RS07435

4. hydrogen-sulfide:NADP+ oxidoreductase (MNXR32737_i), EC 1.8.1.2, 1.8.2.2
   3 H2O + 3 NADP(+) + hydrogen sulfide <=> 3 H(+) + 3 NADPH + HSO(3)(-)  (intracellular)
   Genes: TOL_RS08840

5. adenosine 3',5'-bisphosphate,sulfite:oxidized-thioredoxin oxidoreductase (3'-phosphoadenosine-5'-phosphosulfate -forming) (MNXR4102_i), EC 1.8.4.8
   H(+) + thioredoxin disulfide + adenosine 3',5'-bisphosphate + HSO(3)(-) <=> thioredoxin + 3'-phosphoadenosine-5'-phosphosulfate  (intracellular)
   Genes: TOL_RS07790 or TOL_RS12740

6. ATP:adenylylsulfate 3'-phosphotransferase (MNXR513_i), EC 2.7.1.25
   H(+) + 3'-phosphoadenosine-5'-phosphosulfate + ADP <=> adenosine 5'-phosphosulfate + ATP  (intracellular)
   Genes: cysN or cysC

7. ATP:sulfate adenylyltransferase (MNXR4764_i), EC 2.7.7.4
   H(+) + ATP + sulfate <=> diphosphate(3-) + adenosine 5'-phosphosulfate  (intracellular)
   Genes: cysN or cysD

8. 3'-Phospho-5'-adenylyl sulfate 3'-phosphohydrolase (MNXR966_i), EC 3.1.3.7
   H2O + 3'-phosphoadenosine-5'-phosphosulfate <=> adenosine 5'-phosphosulfate + phosphate  (intracellular)
   Genes: cysN or cysC

9. ADP:sulfate adenylyltransferase (MNXR4859_i), EC 2.7.7.5
   H(+) + sulfate + ADP <=> adenosine 5'-phosphosulfate + phosphate  (intracellular)
   Genes: cysN or cysD

10. Adenylylsulfate sulfohydrolase (MNXR5457_i), EC 3.6.2.1
   H2O + adenosine 5'-phosphosulfate <=> 2 H(+) + AMP + sulfate  (intracellular)
   Genes: cysN or cysD

11. Hydrogen-sulfide:ferredoxin oxidoreductase (MNXR56739_i), EC 1.8.7.1
   8 H(+) + 3 reduced ferredoxin + HSO(3)(-) <=> 3 oxidized ferredoxin + 3 H2O + hydrogen sulfide  (intracellular)
   Genes: TOL_RS08840

12. hydrogen-sulfide:acceptor oxidoreductase (MNXR56720_i), EC 1.8.99.1
   3 H2O + hydrogen sulfide + an oxidized electron acceptor <=> 6 H(+) + AH2 + HSO(3)(-)  (intracellular)
   Genes: TOL_RS08840